469618.10 (emmamglass/PATHGENN): Citrate cycle (TCA cycle)
Organism: Fusobacterium varium ATCC 27725
3 reactions and 15 genes.
The model file names no subsystems; reactions are grouped by the subsystem or pathway that their identifiers have in BiGG, VMH, KEGG or MetaCyc, so a group may be only a fragment of its pathway.
Gene identifiers with a prefix, such as lng:BSQ50_03445, appear to be sequence matches in KEGG and can belong to other species.

1. Complex_II (rxn30643_c), EC 1.3.5.1
   Q + Succinate <=> Fumarate + QH2  (cytosol)
   Genes: lng:BSQ50_03445 or caba:SBC2_75270 or fva:FV113G1_13610 or cpaf:C6V80_06020 or abae:CL176_00560 or cpy:Cphy_3299 or ful:C4N20_15530 or bbm:BN115_1558 or aoe:Clos_2710 or dau:Daud_1249 or bpb:bpr_III063 or bcir:C2I06_14410

2. Fumarate Hydratase (rxn33856_c), EC 4.2.1.2
   L-Malate <=> H2O + Fumarate  (cytosol)
   Genes: fva:FV113G1_13900 or fva:FV113G1_13890

3. Pyruvic Carboxylase (rxn28116_c), EC 6.4.1.1
   ATP + Pyruvate + H2CO3 => ADP + Phosphate + Oxaloacetate + H+  (cytosol)
   Genes: sbu:SpiBuddy_0561